One subsystem of AGORA2 Clostridium massilioamazoniensis ND2, a genome-scale metabolic model of Clostridium massilioamazoniensis ND2, version 2.01: 3 reactions and 4 genes.

reaction | equation | compartment | EC | gene rule | PMID
Superoxide Dismutase | 2 H+ + 2 superoxide → Hydrogen peroxide + O2 | cytosol | 1.15.1.1 | Clostridium_massilioamazoniensis_ND2.RAST.CDS.3372 or Clostridium_massilioamazoniensis_ND2.RAST.CDS.3372 | -
hydrogen peroxide reductase (thioredoxin) | Hydrogen peroxide + Reduced thioredoxin → 2 H2O + Oxidized thioredoxin | cytosol | 1.11.1.7 | Clostridium_massilioamazoniensis_ND2.RAST.CDS.3017 | -
Hydrogen-Peroxide:Hydrogen-Peroxide Oxidoreductase Ec:1.11.1.6 | 2 Hydrogen peroxide → 2 H2O + O2 | cytosol | 1.11.1.6 | Clostridium_massilioamazoniensis_ND2.RAST.CDS.1223 or Clostridium_massilioamazoniensis_ND2.RAST.CDS.807 | -

Subsystem: ROS detoxification